Pyrimidine synthesis in Bacteroides sp. 3_1_19
Subsystem of AGORA 1.03 Bacteroides sp. 3_1_19, a genome-scale metabolic model of Bacteroides sp. 3_1_19. It holds 15 reactions and 18 genes.

1. Carbamoyl-Phosphate Synthase (Glutamine-Hydrolysing), EC 6.3.5.5
   2 ATP + L-glutamine + H2O + Bicarbonate -> 2 ADP + Carbamoyl phosphate + L-glutamate(1-) + 2 H+ + phosphate  (cytosol)
   Genes: (469592.4.peg.1388 and 469592.4.peg.1389) or 469592.4.peg.298 or 469592.4.peg.3701

2. aspartate carbamoyltransferase, EC 2.1.3.2
   L-aspartate(1-) + Carbamoyl phosphate -> N-Carbamoyl-L-aspartate + H+ + phosphate  (cytosol)
   Genes: 469592.4.peg.1645

3. Dihydroorotase, EC 3.5.2.3
   (S)-dihydroorotate + H2O <-> N-Carbamoyl-L-aspartate + H+  (cytosol)
   Genes: 469592.4.peg.2898

4. CTP Synthase (Glutamine), EC 6.3.4.2
   ATP + L-glutamine + H2O + UTP -> ADP + CTP + L-glutamate(1-) + 2 H+ + phosphate  (cytosol)
   Genes: 469592.4.peg.3796

5. dihydoorotic acid dehydrogenase (quinone8)
   (S)-dihydroorotate + Ubiquinone-8 -> Orotate + Ubiquinol-8  (cytosol)
   Genes: 469592.4.peg.1883 and 469592.4.peg.1884

6. Orotidine-5-phosphate pyrophosphate phosphoribosyltransferase
   Orotate + 5-Phospho-alpha-D-ribose 1-diphosphate -> Orotidine 5-phosphate + Diphosphate  (cytosol)
   Genes: 469592.4.peg.576

7. Orotidine-5-Phosphate Decarboxylase, EC 4.1.1.23
   H+ + Orotidine 5-phosphate -> CO2 + UMP  (cytosol)
   Genes: 469592.4.peg.2186

8. dihydroorotic acid (menaquinone-8)
   (S)-dihydroorotate + Menaquinone 8 -> Menaquinol 8 + Orotate  (cytosol)
   Genes: 469592.4.peg.1883 and 469592.4.peg.1884

9. Fumarate dependent DHORD, EC 1.3.98.1
   (S)-dihydroorotate + Fumarate -> Orotate + Succinate  (cytosol)

10. (S)-Dihydroorotateoxygen oxidoreductase, EC 1.3.99.11
   (S)-dihydroorotate + O2 -> Hydrogen peroxide + Orotate  (cytosol)
   Genes: 469592.4.peg.1883 and 469592.4.peg.1884

11. Uridine Kinase (ATP:Uridine), EC 2.7.1.213, 2.7.1.48
   ATP + Uridine -> ADP + H+ + UMP  (cytosol)
   Genes: 469592.4.peg.1015 or 469592.4.peg.1618

12. uridine kinase (GTP:Uridine), EC 2.7.1.48
   GTP + Uridine -> GDP + H+ + UMP  (cytosol)
   Genes: 469592.4.peg.1015 or 469592.4.peg.1618

13. Urik3, EC 2.7.1.48
   ITP(3-) + Uridine -> H+ + IDP(3-) + UMP  (cytosol)
   Genes: 469592.4.peg.1015 or 469592.4.peg.1618

14. uridine kinase (dTTP:Uridine)
   dTTP + Uridine -> dTDP + H+ + UMP  (cytosol)

15. yUMP synthetase
   alpha-D-Ribose 5-phosphate + uracil <-> H2O + Pseudouridine 5-phosphate  (cytosol)
   Genes: (469592.4.peg.1939 and 469592.4.peg.2368) or (469592.4.peg.2127 and 469592.4.peg.3127 and 469592.4.peg.686)

Genes: 469592.4.peg.1645, 469592.4.peg.1388, 469592.4.peg.1389, 469592.4.peg.298, 469592.4.peg.3701, 469592.4.peg.3796, 469592.4.peg.1883, 469592.4.peg.1884, 469592.4.peg.2898, 469592.4.peg.2186, 469592.4.peg.576, 469592.4.peg.1015, 469592.4.peg.1618, 469592.4.peg.1939, 469592.4.peg.2368, 469592.4.peg.2127, 469592.4.peg.3127, 469592.4.peg.686